One subsystem of 186192.0 (lanl/friendlyNets), a genome-scale metabolic model of Marinithermus hydrothermalis: 20 reactions and 5 genes.
The model file names no subsystems; reactions are grouped by the subsystem or pathway that their identifiers have in BiGG, VMH, KEGG or MetaCyc, so a group may be only a fragment of its pathway.

1. D-glycero-beta-D-manno-heptose-7-phosphate aldose-ketose-isomerase, EC 5.3.1.28
   Sedoheptulose7-phosphate <=> D-Glycero-D-manno-heptose7-phosphate  (cytosol)
   Genes: AEB12389.1

2. ATP:D-glycero-beta-D-manno-heptose 7-phosphate 1-phosphotransferase, EC 2.7.1.167
   ATP + D-Glycero-D-manno-heptose7-phosphate => D-Glycero-D-manno-heptose1-7-bisphosphate + ADP + H+  (cytosol)

3. D-glycero-beta-D-manno-heptose 1,7-bisphosphate 7-phosphohydrolase, EC 3.1.3.82
   H2O + D-Glycero-D-manno-heptose1-7-bisphosphate => D-Glycero-D-manno-heptose1-phosphate + Phosphate  (cytosol)

4. ATP:D-glycero-beta-D-manno-heptose 1-phosphate adenylyltransferase, EC 2.7.7.70
   ATP + D-Glycero-D-manno-heptose1-phosphate => ADP-D-glycero-D-manno-heptose + PPi  (cytosol)

5. ADP-D-glycero-D-manno-heptose 6-epimerase, EC 5.1.3.20
   ADP-D-glycero-D-manno-heptose => ADP-L-glycero-D-manno-heptose  (cytosol)

6. (R)-3-Hydroxytetradecanoly-[acyl-carrier-protein]:UDP-N-acetyl-glucosamine 3-O-(3-hydroxytetradecanoyl)transferase, EC 2.3.1.129
   UDP-N-acetylglucosamine + H+ + HMA => UDP-3-O-(beta-hydroxymyristoyl)-N-acetylglucosamine + ACP  (cytosol)
   Genes: AEB11098.1 or AEB11589.1

7. UDP-3-O-[(3R)-3-hydroxymyristoyl]-N-acetylglucosamine amidohydrolase, EC 3.5.1.108
   UDP-3-O-(beta-hydroxymyristoyl)-N-acetylglucosamine + H2O <=> UDP-3-O-(beta-hydroxymyristoyl)-D-glucosamine + Acetate  (cytosol)
   Genes: AEB11095.1

8. (3R)-3-hydroxymyristoyl-[acyl-carrier protein]:UDP-3-O-[(3R)-3-hydroxymyristoyl]-alpha-D-glucosamine N-acetyltransferase, EC 2.3.1.191
   UDP-3-O-(beta-hydroxymyristoyl)-D-glucosamine + HMA => UDP-2,3-bis(3-hydroxytetradecanoyl)glucosamine + ACP  (cytosol)

9. UDP-2,3-bis(3-hydroxytetradecanoyl)glucosamine:2,3-bis-(3-hydroxytetradecanoyl)-alpha-D-glucosaminyl-1-phosphate 2,3-bis(3-hydroxytetradecanoyl)-glucosaminyltransferase, EC 2.4.1.182
   UDP-2,3-bis(3-hydroxytetradecanoyl)glucosamine + Lipid X => UDP + Lipid A disaccharide  (cytosol)

10. ATP:2,3,2',3'-tetrakis(3-hydroxytetradecanoyl)-D-glucosaminyl-beta-D-1,6-glucosaminyl-alpha-phosphate 4-O'-phosphotransferase, EC 2.7.1.130
   Lipid A disaccharide + ATP => Lipid IV(A) + ADP + H+  (cytosol)

11. CMP-3-deoxy-D-manno-oct-2-ulosonate:lipid IVA 3-deoxy-D-manno-oct-2-ulosonate transferase, EC 2.4.99.12
   CMP-KDO + Lipid IV(A) => CMP + H+ + KDO-lipid IV(A)  (cytosol)

12. CMP-3-deoxy-D-manno-oct-2-ulosonate:(KDO)-lipid IVA 3-deoxy-D-manno-oct-2-ulosonate transferase, EC 2.4.99.13
   KDO-lipid IV(A) + CMP-KDO => CMP + H+ + kdo2-lipid iva  (cytosol)

13. Endotoxin Synthesis (lauroyl transferase), EC 2.3.1.-, 2.3.1.241
   kdo2-lipid iva + Dodecanoyl-ACP => Lauroyl-KDO2-lipid IV(A) + ACP  (cytosol)

14. Endotoxin Synthesis (myristoyl transferase), EC 2.3.1.-
   Lauroyl-KDO2-lipid IV(A) + Myristoyl-ACP => kdo2-lipid a + ACP  (cytosol)

15. UDP-2,3-bis[(3R)-3-hydroxymyristoyl]-alpha-D-glucosamine 2,3-bis[(3R)-3-hydroxymyristoyl]-beta-D-glucosaminyl 1-phosphate phosphohydrolase, EC 3.6.1.54
   H2O + UDP-2,3-bis(3-hydroxytetradecanoyl)glucosamine => 2 H+ + UMP + Lipid X  (cytosol)

16. D-glycero-alpha-D-manno-heptose 7-phosphate aldose-ketose-isomerase, EC 5.3.1.28
   Sedoheptulose7-phosphate <=> (5R)-5-[(1R)-1-hydroxy-2-(phosphonatooxy)ethyl]-alpha-D-lyxopyranose  (cytosol)
   Genes: AEB12389.1

17. ATP:D-glycero-alpha-D-manno-heptose 7-phosphate 1-phosphotransferase, EC 2.7.1.168
   ATP + (5R)-5-[(1R)-1-hydroxy-2-(phosphonatooxy)ethyl]-alpha-D-lyxopyranose => (5R)-5-[(1R)-1-hydroxy-2-(phosphonatooxy)ethyl]-1-O-phosphonato-alpha-D-lyxopyranose + ADP + H+  (cytosol)
   Genes: AEB12388.1

18. phosphoenolpyruvate:D-arabinose-5-phosphate C-(1-carboxyvinyl)transferase (phosphate-hydrolysing, 2-carboxy-2-oxoethyl-forming), EC 2.5.1.55, 4.1.2.16
   H2O + Phosphoenolpyruvate + D-Arabinose5-phosphate => 3-Deoxy-D-manno-octulosonate8-phosphate + Phosphate  (cytosol)

19. 3-Deoxy-D-manno-octulosonate-8-phosphate 8-phosphohydrolase, EC 3.1.3.45
   H2O + 3-Deoxy-D-manno-octulosonate8-phosphate => KDO + Phosphate  (cytosol)

20. CTP:3-deoxy-D-manno-octulosonate cytidylyltransferase, EC 2.7.7.38
   CTP + KDO => PPi + H+ + CMP-KDO  (cytosol)

Genes: AEB12389.1, AEB11095.1, AEB11098.1, AEB11589.1, AEB12388.1

Subsystem: Lipopolysaccharide biosynthesis